Thiamine metabolism in Escherichia coli KTE176
Subsystem of AGORA2 Escherichia coli KTE176, a genome-scale metabolic model of Escherichia coli KTE176, version 2.01. It holds 15 reactions and 23 genes.

1. 4-amino-5-hydroxymethyl-2-methylpyrimidine synthetase
   5-amino-1-(5-phospho-D-ribosyl)imidazole + H2O -> 4-Amino-5-hydroxymethyl-2-methylpyrimidine + glycolaldehyde + 0.5 O2 + phosphate  (cytosol)
   Genes: WKS_RS02955

2. hydroxymethylpyrimidine kinase (ATP), EC 2.7.1.49
   4-Amino-5-hydroxymethyl-2-methylpyrimidine + ATP -> 4-Amino-2-methyl-5-phosphomethylpyrimidine + ADP + H+  (cytosol)
   Genes: WKS_RS12905

3. phosphomethylpyrimidine kinase, EC 2.7.4.7
   4-Amino-2-methyl-5-phosphomethylpyrimidine + ATP -> 2-Methyl-4-amino-5-hydroxymethylpyrimidine diphosphate + ADP  (cytosol)
   Genes: 1169401.3.2222_18.peg

4. thiamine-phosphate diphosphorylase, EC 2.5.1.3
   2-Methyl-4-amino-5-hydroxymethylpyrimidine diphosphate + 4-Methyl-5-(2-phosphoethyl)-thiazole + H+ -> Diphosphate + Thiamin monophosphate  (cytosol)
   Genes: WKS_RS02960

5. Thiamin Phosphatase, EC 3.1.3.1, 3.1.3.100, 3.1.3.2
   H2O + Thiamin monophosphate -> phosphate + Thiamin  (cytosol)
   Genes: WP_001298457.1

6. thiamine kinase, EC 2.7.1.89
   ATP + Thiamin -> ADP + H+ + Thiamin monophosphate  (cytosol)
   Genes: WKS_RS17915 or WP_001116600.1

7. thiamine-phosphate kinase, EC 2.7.4.16
   ATP + Thiamin monophosphate -> ADP + Thiamine diphosphate  (cytosol)
   Genes: WP_000742109.1 or WKS_RS20965

8. Thiamine-phosphate diphosphorylase
   2-Methyl-4-amino-5-hydroxymethylpyrimidine diphosphate + 4-Methyl-5-[2-(phosphonooxy)ethyl]-1,3-thiazole-2-carboxylate + 2 H+ <-> CO2 + Diphosphate + Thiamin monophosphate  (cytosol)
   Genes: 1169401.3.4299_5.peg

9. thiaminase, EC 3.5.99.2
   H2O + Thiamin -> 4-Amino-5-hydroxymethyl-2-methylpyrimidine + 4-Methyl-5-(2-hydroxyethyl)-thiazole + H+  (cytosol)
   Genes: WP_001237072.1 or WKS_RS19890 or WP_000766886.1

10. hydroxyethylthiazole kinase, EC 2.7.1.50
   4-Methyl-5-(2-hydroxyethyl)-thiazole + ATP -> 4-Methyl-5-(2-phosphoethyl)-thiazole + ADP + H+  (cytosol)
   Genes: WP_001195614.1 or WKS_RS12900

11. 4-amino-2-methyl-5-phosphomethylpyrimidine synthetase
   5-amino-1-(5-phospho-D-ribosyl)imidazole + H2O + NAD+ -> 4-Amino-2-methyl-5-phosphomethylpyrimidine + 2 Formate + 3 H+ + NADH  (cytosol)

12. 4-amino-2-methyl-5-phosphomethylpyrimidine synthetase
   5-amino-1-(5-phospho-D-ribosyl)imidazole + S-Adenosyl-L-methionine -> 4-Amino-2-methyl-5-phosphomethylpyrimidine + carbon monoxide + 5-Deoxyadenosine + Formate + 2 H+ + L-methionine  (cytosol)
   Genes: 1169401.3.4300_16.peg

13. tRNA uracil 4-sulfurtransferase
   Adenylyl-[ThiS protein] + S-sulfanylcysteine-[IscS protein] + NADPH <-> AMP + HS-[IscS protein] + NADP+ + Thiocarboxy-[ThiS protein]  (cytosol)
   Genes: 1169401.3.503_15.peg

14. Thiazole synthase
   1-deoxy-D-xylulose 5-phosphate + Iminoglycine + Thiocarboxy-[ThiS protein] <-> 2-[(2R,5Z)-2-Carboxy-4-methylthiazol-5(2H)-ylidene]ethyl phosphate + 2 H2O + H+ + [ThiS protein]  (cytosol)
   Genes: 1169401.3.4296.peg

15. thiazole phosphate synthesis
   ATP + L-cysteine + 1-deoxy-D-xylulose 5-phosphate + L-tyrosine -> 4-Hydroxy-benzyl alcohol + 4-Methyl-5-(2-phosphoethyl)-thiazole + L-alanine + AMP + CO2 + H2O + H+ + Diphosphate  (cytosol)
   Genes: unknown gene and (WP_001166228.1 or WKS_RS02970) and WP_000144575.1 and unknown gene and WKS_RS02965 and WKS_RS02975

Genes: WKS_RS02955, 1169401.3.4300_16.peg, 1169401.3.4296.peg, WP_001195614.1, WKS_RS12900, WKS_RS12905, 1169401.3.2222_18.peg, 1169401.3.503_15.peg, WP_001298457.1, WP_001166228.1, WKS_RS02970, WP_000144575.1, WKS_RS02965, WKS_RS02975, WKS_RS17915, WP_001116600.1, WP_001237072.1, WKS_RS19890, WP_000766886.1, WP_000742109.1, WKS_RS20965, WKS_RS02960, 1169401.3.4299_5.peg